Arginine and proline metabolism in Lactobacillus jensenii 1153
Subsystem of Lactobacillus jensenii 1153 (Tjmoutinho/Lactobacillus), a genome-scale metabolic model of Lactobacillus jensenii 1153. It holds 8 reactions and 7 genes.
The model file names no subsystems; reactions are grouped by the subsystem or pathway that their identifiers have in BiGG, VMH, KEGG or MetaCyc, so a group may be only a fragment of its pathway.

- H2O + H+ + Creatinine <=> NH3 + N-Methylhydantoin in the cytosol. Creatinine iminohydrolase (EC 3.5.4.1, 3.5.4.21), encoded by 440497_._10_._peg_._165.
- Ornithine + H+ => CO2 + Putrescine in the cytosol. L-ornithine carboxy-lyase (putrescine-forming) (EC 4.1.1.17), encoded by 440497_._10_._peg_._314.
- NH3 + 2,5-Dioxopentanoate => H2O + H+ + 1-Pyrroline-4-hydroxy-2-carboxylate in the cytosol. 1-Pyrroline-4-hydroxy-2-carboxylate aminohydrolase (decyclizing) (EC 3.5.4.22), encoded by 440497_._10_._peg_._163.
- L-Glutamate5-semialdehyde => H2O + H+ + 1-Pyrroline-5-carboxylate in the cytosol. L-glutamate 5-semialdehyde dehydratase (spontaneous), no gene assigned.
- H2O + L-Arginine => NH3 + Citrulline in the cytosol. L-Arginine iminohydrolase (EC 3.5.3.6), encoded by 440497_._10_._peg_._254 or 440497_._10_._peg_._254.
- Ornithine <=> NH3 + L-Proline in the cytosol. L-ornithine ammonia-lyase (cyclizing; L-proline-forming) (EC 4.3.1.12), encoded by 440497_._10_._peg_._1495.
- 2 H2O + 2 H+ + N2-Succinyl-L-arginine => CO2 + 2 NH3 + N2-Succinyl-L-ornithine in the cytosol. N2-succinyl-L-arginine iminohydrolase (decarboxylating) (EC 2.6.1.69, 3.5.3.23), encoded by 440497_._10_._peg_._254.
- Ornithine + Carbamoylphosphate => Phosphate + H+ + Citrulline in the cytosol. Carbamoyl-phosphate:L-ornithine carbamoyltransferase (EC 2.1.3.3), encoded by 440497_._10_._peg_._1497 or 440497_._10_._peg_._256.

Genes: 440497_._10_._peg_._165, 440497_._10_._peg_._314, 440497_._10_._peg_._163, 440497_._10_._peg_._254, 440497_._10_._peg_._1495, 440497_._10_._peg_._1497, 440497_._10_._peg_._256